One subsystem of KBase model GCF_001189495.1, a genome-scale metabolic model of Eubacterium sulci ATCC 35585: 10 reactions and 7 genes.
The model file names no subsystems; reactions are grouped by the subsystem or pathway that their identifiers have in BiGG, VMH, KEGG or MetaCyc, so a group may be only a fragment of its pathway.

1. 1-Deoxy-D-xylulose-5-phosphate isomeroreductase, EC 1.1.1.267
   NADP + 2-C-methyl-D-erythritol4-phosphate <-> NADPH + H+ + 1-deoxy-D-xylulose5-phosphate  (cytosol)
   Genes: ADJ67_RS05770
   KEGG R05688

2. CTP: 2-C-Methyl-D-erythritol 4-phosphate cytidylyltransferase, EC 2.7.7.60
   CTP + 2-C-methyl-D-erythritol4-phosphate <-> PPi + 4--cytidine5-diphospho-2-C-methyl-D-erythritol  (cytosol)
   Genes: ADJ67_RS05815
   KEGG R05633

3. ATP:4-(Cytidine 5'-diphospho)-2-C-methyl-D-erythritol 2-phosphotransferase, EC 2.7.1.148
   ATP + 4--cytidine5-diphospho-2-C-methyl-D-erythritol <-> ADP + H+ + 2-phospho-4--cytidine5-diphospho-2-C-methyl-D-erythritol  (cytosol)
   Genes: ADJ67_RS00830
   KEGG R05634

4. 2-Phospho-4-(cytidine 5'-diphospho)-2-C-methyl-D-erythritol CMP-lyase (cyclizing), EC 4.6.1.12
   2-phospho-4--cytidine5-diphospho-2-C-methyl-D-erythritol <-> CMP + 2-C-methyl-D-erythritol2-4-cyclodiphosphate  (cytosol)
   Genes: ADJ67_RS07625
   KEGG R05637

5. 1-hydroxy-2-methyl-2-(E)-butenyl 4-diphosphate reductase (dmpp), EC 1.17.1.2
   NADH + H+ + 1-Hydroxy-2-methyl-2-butenyl 4-diphosphate -> H2O + NAD + DMAPP  (cytosol)
   KEGG R08210

6. Dimethylallyl-diphosphate:isopentenyl-diphosphate, EC 2.5.1.1
   Isopentenyldiphosphate + DMAPP -> PPi + H+ + Geranyldiphosphate  (cytosol)
   Genes: ADJ67_RS04415
   KEGG R01658

7. Geranyl-diphosphate:isopentenyl-diphosphate geranyltrans-transferase, EC 2.5.1.10
   Isopentenyldiphosphate + Geranyldiphosphate -> PPi + H+ + Farnesyldiphosphate  (cytosol)
   Genes: ADJ67_RS04415
   KEGG R02003

8. trans,trans-Farnesyl-diphosphate:isopentenyl-diphosphate farnesyltranstransferase, EC 2.5.1.29
   Isopentenyldiphosphate + Farnesyldiphosphate -> PPi + H+ + Geranylgeranyl diphosphate  (cytosol)
   Genes: ADJ67_RS07800
   KEGG R02061

9. Undecaprenyl diphosphate synthase, EC 2.5.1.31
   8 Isopentenyldiphosphate + Farnesyldiphosphate <-> 8 PPi + 8 H+ + Bactoprenyl diphosphate  (cytosol)
   Genes: ADJ67_RS05780

10. isopentenyl-diphosphate:NAD+ oxidoreductase, EC 1.17.1.2
   NADH + H+ + 1-Hydroxy-2-methyl-2-butenyl 4-diphosphate -> H2O + NAD + Isopentenyldiphosphate  (cytosol)
   KEGG R08209

Genes: ADJ67_RS07800, ADJ67_RS05770, ADJ67_RS07625, ADJ67_RS00830, ADJ67_RS05815, ADJ67_RS04415, ADJ67_RS05780

Subsystem: Terpenoid backbone biosynthesis